1352356.3 (emmamglass/PATHGENN), a genome-scale metabolic model of Helicobacter pylori SouthAfrica20: subsystems with one or two reactions
The model file names no subsystems; reactions are grouped by the subsystem or pathway that their identifiers have in BiGG, VMH, KEGG or MetaCyc, so a group may be only a fragment of its pathway.
Gene identifiers with a prefix, such as hpys:HPSA20_0845, appear to be sequence matches in KEGG and can belong to other species.

molybdenum cofactor biosynthesis
- Molybdopterin + ATP ⇌ 5'-O-{[({[(5aR,8R,9aR)-2-amino-4-oxo-6-sulfanyl-7-sulfido-3,5,5a,8,9a,10-hexahydro-4H-pyrano[3,2-g]pteridin-8-yl]methoxy}phosphinato)oxy]phosphinato}adenosine + PPi in the cytosol. ATP:molybdopterin adenylyltransferase (EC 2.7.7.75), encoded by hpys:HPSA20_0845.
- Molybdate + 5'-O-{[({[(5aR,8R,9aR)-2-amino-4-oxo-6-sulfanyl-7-sulfido-3,5,5a,8,9a,10-hexahydro-4H-pyrano[3,2-g]pteridin-8-yl]methoxy}phosphinato)oxy]phosphinato}adenosine + H+ ⇌ Mo-molybdopterin + AMP + H2O in the cytosol. Adenylyl-Molybdopterin:Molybdate Molybdate Transferase (Amp-Forming) (EC 2.10.1.1), encoded by iva:Isova_2221 or aai:AARI_04680 or fpl:Ferp_1948 or hpys:HPSA20_0193.

Aminoacyl-tRNA biosynthesis
- L-Glutamine + Glu-tRNA(Gln) + H2O + ATP ⇌ ADP + L-Glutamate + Gln-tRNA(Gln) + Phosphate + H+ in the cytosol. Glu-Trna(Gln):L-Glutamine Amido-Ligase(Adp-Forming) (EC 6.3.5.7), encoded by hpys:HPSA20_0882 or hpys:HPSA20_1037 or hpys:HPSA20_0687.
- Asn-tRNA(Asn) + ADP + Phosphate + L-Glutamate + 2 H+ ⇌ Asp-tRNA(Asn) + H2O + ATP + L-Glutamine in the cytosol. Asp-tRNA(Asn):L-glutamine amido-ligase (ADP-forming) (EC 6.3.5.6), encoded by hpys:HPSA20_0882 or hpys:HPSA20_1037 or hpys:HPSA20_0687.

Synthesis and degradation of ketone bodies
- Acetoacetate + Succinyl-CoA ⇌ Succinate + Acetoacetyl-CoA in the cytosol. Succinyl-Coa:Acetoacetate Coa-Transferase (EC 2.8.3.5), encoded by hpz:HPKB_0655 or bfv:C628_06315 or hes:HPSA_03275.

cyanate degradation
- H2CO3 + H+ ⇌ CO2 + H2O in the cytosol. Carbonic acid hydro-lyase (EC 4.2.1.1), encoded by hpys:HPSA20_0005 or mrm:A7982_13556 or hpa:HPAG1_0004 or hpys:HPSA20_1274.

Kdo transfer to lipid IVA III (Chlamydia)
- CMP-KDO + kdo2-lipid iva ⇌ Kdo3-lipid IVA + CMP + H+ in the cytosol. Cmp-3-Deoxy-D-Manno-Oct-2-Ulosonate:(Kdo)2-Lipid Iva 3-Deoxy-D-Manno-Oct-2-Ulosonate Transferase [(2->8) Glycosidic Bond-Forming] (EC 2.4.99.14), encoded by hes:HPSA_04805 or hhl:Halha_2401 or gal:A0U94_04035 or hpys:HPSA20_1017.

Glycosphingolipid biosynthesis - ganglio series
- GM2 + H2O ⇌ N-Acetyl-beta-D-galactosamine + GM3 in the cytosol. N-Acetyl-D-galactosaminyl-(N-acetylneuraminyl)-D-galactosyl-D- glucosylceramide N-acetylhexosaminohydrolase (EC 3.2.1.52), encoded by gdj:Gdia_1396.

Streptomycin biosynthesis
- D-Glucose + ATP ⇌ D-glucose-6-phosphate + ADP + H+ in the cytosol. Hexokinase (EC 2.7.1.1, 2.7.1.2), encoded by hes:HPSA_05360.
- L-Inositol + NAD ⇌ 2-Inosose + NADH + H+ in the cytosol. myo-Inositol:NAD+ 2-oxidoreductase (EC 1.1.1.18), encoded by brz:CFK38_02575.

superpathway of (Kdo)2-lipid A biosynthesis
- D-Ribulose5-phosphate ⇌ D-Arabinose5-phosphate in the cytosol. D-Arabinose-5-Phosphate Aldose-Ketose-Isomerase (EC 5.3.1.13), encoded by hpys:HPSA20_1480.

Galactose metabolism
- UDP-glucose ⇌ UDP-galactose in the cytosol. 4-epimerase (EC 5.1.3.2), encoded by hpys:HPSA20_1163 or hes:HPSA_05305.

Fatty Acid Degradation
- 2 Acetyl-CoA ⇌ CoA + Acetoacetyl-CoA in the cytosol. Acetyl-Coa C-Acyltransferase, Putative / 3-Ketoacyl-Coa Thiolase, Putative (EC 2.3.1.9), encoded by hpys:HPSA20_0721.
- 1-Alcohol + NAD ⇌ RCHO + NADH + H+ in the cytosol. primary_alcohol:NAD+ oxidoreductase (EC 1.1.1.1, 1.1.1.71), encoded by hya:HY04AAS1_1631 or mbq:K668_01660.

Fatty acid elongation
- Butyryl-CoA + Acetyl-CoA ⇌ 3-Oxohexanoyl-CoA + CoA in the cytosol. Acetyl-Coa C-Acyltransferase, Putative / 3-Ketoacyl-Coa Thiolase, Putative (EC 2.3.1.16, 2.3.1.9), encoded by hpys:HPSA20_0721.

Biosynthesis of unsaturated fatty acids
- 3-Oxostearoyl-CoA + NADPH + H+ ⇌ 3-Hydroxystearoyl-CoA + NADP in the cytosol. rxn07573 (EC 1.1.1.-), encoded by hpys:HPSA20_0572 or pmx:PERMA_1399.

Metabolism of xenobiotics by cytochrome P450
- Chloral hydrate + NADH + H+ ⇌ Trichloroethanol + H2O + NAD in the cytosol. Trichloroethanol:NAD+ oxidoreductase (EC 1.1.1.1), encoded by hya:HY04AAS1_1631 or mbq:K668_01660.

Chloroalkane and chloroalkene degradation
- cis-3-Chloro-2-propene-1-ol + NAD ⇌ cis-3-Chloroallyl aldehyde + NADH + H+ in the cytosol. cis-3-Chloro-2-propene-1-ol:NAD+ oxidoreductase (EC 1.1.1.1), encoded by hya:HY04AAS1_1631 or mbq:K668_01660.
- Ethyne + H2O + ATP + H+ + Reducedferredoxin ⇌ Ethylene + ADP + Phosphate + Oxidizedferredoxin in the cytosol. Reduced Ferredoxin:Acetylene Oxidoreductase (Atp-Hydrolysing) (EC 1.18.6.1), encoded by cthm:CFE_2295 or mzi:HWN40_01995.

Naphthalene degradation
- (2-Naphthyl)methanol + NAD ⇌ 2-Naphthaldehyde + NADH + H+ in the cytosol. Alcohol:Nad+ Oxidoreductase (EC 1.1.1.1), encoded by hya:HY04AAS1_1631 or mbq:K668_01660.
- 1-Naphthalenemethanol + NAD ⇌ 1-Naphthaldehyde + NADH + H+ in the cytosol. 1-Hydroxymethylnaphthalene:Nad+ Oxidoreductase (EC 1.1.1.1), encoded by hya:HY04AAS1_1631 or mbq:K668_01660.

Tyrosine metabolism
- 3,4-Dihydroxymandelaldehyde + NADH + H+ ⇌ 3,4-Dihydroxyphenylethyleneglycol + NAD in the cytosol. 3,4-Dihydroxyphenylglycolaldehyde Reductase (EC 1.1.1.1), encoded by hya:HY04AAS1_1631 or mbq:K668_01660.

Retinol metabolism
- Retinol + NAD ⇌ Retinal + NADH + H+ in the cytosol. Retinol Dehydrogenase (EC 1.1.1.1, 1.1.1.105), encoded by hya:HY04AAS1_1631 or mbq:K668_01660.

Inositol phosphate metabolism
- (+)-chiro-inositol + NAD ⇌ (2R,3R,4S,5S,6R)-2,3,4,5,6-pentahydroxycyclohexanone + NADH + H+ in the cytosol. D-Chiro-Inositol:Nad+ Oxidoreductase (EC 1.1.1.18, 1.1.1.369), encoded by brz:CFK38_02575.

base-degraded thiamine salvage
- NH3 + Toxopyrimidine → (4-amino-2-methylpyrimidin-5-yl)methanaminium + H2O + H+ in the cytosol. 4-amino-5-aminomethyl-2-methylpyrimidine aminohydrolase (EC 3.5.99.2), encoded by hpys:HPSA20_1392.

Cyanoamino acid metabolism
- L-3-Cyanoalanine + L-Glutamate ⇌ gamma-Glutamyl-beta-cyanoalanine + H2O in the cytosol. (5-Glutamyl)-peptide:amino-acid 5-glutamyltransferase (EC 2.3.2.2), encoded by hes:HPSA_05440.
- Formamide + H2O → NH3 + Formate in the cytosol. Formamidase (EC 3.5.1.49), encoded by hpys:HPSA20_1334.

superpathway of seleno-compound metabolism
- Selenide + O-Acetyl-L-serine ⇌ Selenocysteine + Acetate in the cytosol. O3-Acetyl-L-serine acetate-lyase (adding hydrogen sulfide) (EC 2.5.1.47), encoded by hpys:HPSA20_0125.

D-Alanine metabolism
- L-Alanine ⇌ D-Alanine in the cytosol. ALAR (EC 5.1.1.1), encoded by hpys:HPSA20_0995.
- 2 D-Alanine + ATP → Ala-Ala + ADP + Phosphate + H+ in the cytosol. ALAALAr (EC 6.3.2.4), encoded by hpys:HPSA20_0777.

Tryptophan metabolism
- 2 3-Hydroxyanthranilate + 4 O2 → 2 O2- + Cinnavalininate + 2 H2O2 + 2 H+ in the cytosol. Hydorogen-peroxide:hydrogen-peroxide oxidoreductase (EC 1.11.1.21, 1.11.1.6), encoded by hpys:HPSA20_0517 or hpys:HPSA20_0925.
- Indole-3-acetamide + H2O → Indoleacetate + NH3 in the cytosol. Indole Acetamide Hydrolase (EC 3.5.1.4), encoded by hpys:HPSA20_0327 or vei:Veis_0353.

Biosynthesis of ansamycins
- ribose-5-phosphate + Aminofructose 6-phosphate ⇌ Iminoerythrose 4-phosphate + Sedoheptulose7-phosphate in the cytosol. 1-deoxy-1-imino-D-erythrose 4-phosphate synthase (EC 2.2.1.1), encoded by hpys:HPSA20_0397.

Carbon fixation in photosynthetic organisms
- D-fructose-6-phosphate + Glyceraldehyde3-phosphate ⇌ D-Erythrose4-phosphate + D-Xylulose5-phosphate in the cytosol. Transketolase, Putative (EC 2.2.1.1), encoded by hpys:HPSA20_0397.
- Glycerone-phosphate + D-Erythrose4-phosphate ⇌ Sedoheptulose 1,7-bisphosphate in the cytosol. Sedoheptulose 1,7-Bisphosphate D-Glyceraldehyde-3-Phosphate-Lyase (EC 4.1.2.-, 4.1.2.13), encoded by hpys:HPSA20_0197.

Starch and sucrose metabolism
- UDPglucuronate ⇌ UDPgalacturonate in the cytosol. UDP glucuronic epimerase (EC 5.1.3.6), encoded by deo:CAY53_10930.
- beta-D-Glucose 1-phosphate ⇌ beta-D-Glucose 6-phosphate in the cytosol. beta-D-Glucose 1-phosphate 1,6-phosphomutase (EC 5.4.2.6), encoded by dds:Ddes_2045.

benzoyl-CoA degradation I (aerobic)
- Benzoyl-CoA + NADPH + O2 + H+ → 2,3-Dihydro-2,3-dihydroxybenzoyl-CoA + H2O + NADP in the cytosol. Benzoyl-Coa,Nadph:Oxygen Oxidoreductase (2,3-Hydroxylating) (EC 1.14.12.21, 1.14.13.208), encoded by ppk:U875_06790.

beta-Alanine metabolism
- L-Aspartate + H+ → beta-Alanine + CO2 in the cytosol. L-Aspartate 1-Carboxy-Lyase (Beta-Alanine-Forming) (EC 4.1.1.11, 4.1.1.15), encoded by hpys:HPSA20_0041 or hey:MWE_1561.
- Pantoate + ATP + beta-Alanine → PPi + AMP + 2 H+ + PAN in the cytosol. Pantoate:Beta-Alanine Ligase (Amp-Forming) (EC 6.3.2.1), encoded by hpys:HPSA20_0008.

Phenylpropanoid biosynthesis
- 4-Coumarate + H+ → 4-Vinylphenol + CO2 in the cytosol. phenylacrylic acid decarboxylase (EC 4.1.1.-), encoded by hpys:HPSA20_1540.
- Caffeate + H+ → 3,4-Dihydroxystyrene + CO2 in the cytosol. rxn02415 (EC 4.1.1.-), encoded by hpys:HPSA20_1540.

beta-alanine biosynthesis II
- ATP + CoA + Propionate → PPi + AMP + H+ + Propionyl-CoA in the cytosol. Propionate--Coa Ligase (EC 6.2.1.1, 6.2.1.17), encoded by lok:Loa_02491.

Benzoate degradation
- 2-Hydroxymuconate ⇌ 4-Oxalocrotonate in the cytosol. 4-oxalocrotonate tautomerase (EC 5.3.2.-, 5.3.2.6), encoded by hpys:HPSA20_0980.

Xylene degradation
- 2-Hydroxy-5-methyl-cis,cis-muconate ⇌ 2-Oxo-5-methyl-cis-muconate in the cytosol. 2-Hydroxy-5-Methyl-Cis,Cis-Muconate 2-Oxo-5-Methyl-Cis-Muconate Isomerase (EC 5.3.2.-), encoded by hpys:HPSA20_0980.

S-methyl-5'-thioadenosine degradation III
- 5-Methylthioadenosine + H2O + H+ ⇌ 5'-Deoxy-5'-methylthioinosine + NH3 in the cytosol. S-Methyl-5'-Thioadenosine Amidohydrolase (EC 3.5.4.31), encoded by mig:Metig_0166.

Sphingolipid metabolism
- Sulfatide + H2O ⇌ Cerebroside + Sulfate + H+ in the cytosol. Sulfatide sulfohydrolase (EC 3.1.6.1, 3.1.6.8), encoded by vir:X953_15095.

Steroid hormone biosynthesis
- Estrone 3-sulfate + H2O → Estrone + Sulfate + H+ in the cytosol. Estrone 3-sulfate sulfohydrolase (EC 3.1.6.1, 3.1.6.2), encoded by vir:X953_15095.

Styrene degradation
- Acrylamide + H2O → Acrylate + NH3 in the cytosol. Acrylamidase (EC 3.5.1.4), encoded by hpys:HPSA20_0327 or vei:Veis_0353.

enterobacterial common antigen biosynthesis
- UDP-N-acetylglucosamine + Undecaprenylphosphate ⇌ Undecaprenyl diphospho N-acetyl-glucosamine + UMP in the cytosol. Udp-N-Acetyl-D-Glucosamine:Undecaprenyl-Phosphate N-Acetyl-D-Glucosamine Phosphotransferase (EC 2.7.8.33), encoded by hhp:HPSH112_08135.

Pentose and glucuronate interconversions
- UTP + Glucose-1-phosphate ⇌ PPi + UDP-glucose in the cytosol. GALU (EC 2.7.7.9), encoded by hpys:HPSA20_0674.

Limonene and pinene degradation
- Perillyl alcohol + NAD ⇌ Perillaldehyde + NADH + H+ in the cytosol. Perillyl-alcohol:NAD+ oxidoreductase (EC 1.1.1.144), encoded by ag:AAC25032.

L-arginine degradation VII (arginase 3 pathway)
- Ornithine → NH3 + L-Proline in the cytosol. L-Ornithine Ammonia-Lyase (Cyclizing, L-Proline-Forming) (EC 4.3.1.12), no gene assigned.

Toluene degradation
- p-Hydroxybenzaldehyde + H2O + NAD → NADH + 2 H+ + 4-Hydroxybenzoate in the cytosol. 4-hydroxybenzaldehyde:NAD+ oxidoreductase (EC 1.2.1.28, 1.2.1.64), no gene assigned.

thiosulfate oxidation II (via tetrathionate)
- (4-hydroxyphenyl)oxidanyl + 2 H2S2O3 → Tetrathionate + H+ + Quinol in the cytosol. Thiosulfate:Quinone Oxidoreductase (EC 1.8.5.2), no gene assigned.

iron reduction and absorption
- 2 Fe2+ [extracellular] → 2 Fe2+ [cytosol]. RXN-9458.ce, no gene assigned.